Path2Models BMID000000142352: Propanoate metabolism
Organism: Pseudomonas sp. UW4
19 reactions and 34 genes.
The model assigns no subsystems; reactions are grouped by the KEGG pathway of their KEGG reaction, so a group may be only a fragment of its pathway. Arrows are two-way because the pipeline did not curate directions.

reaction | equation | compartment | EC | gene rule | PMID
MNXR341_i: Acetyl-CoA:acetyl-CoA C-acetyltransferase | CoA + acetoacetyl-CoA(4-) <=> 2 acetyl-CoA(4-) | intracellular | 2.3.1.16, 2.3.1.9 | PputUW4_00575 or PputUW4_01341 or PputUW4_01593 or PputUW4_01654 or PputUW4_01695 or PputUW4_01994 or PputUW4_02464 or PputUW4_03684 | -
MNXR3607_i: 3-Oxopropanoate:NAD+ oxidoreductase (decarboxylating, CoA-acetylating) | CoA + 3-oxopropanoate + NAD(+) <=> NADH(2-) + CO(2) + acetyl-CoA(4-) | intracellular | 1.2.1.-, 1.2.1.18, 1.2.1.27 | PputUW4_00601 or PputUW4_00607 or PputUW4_02230 | -
MNXR5704_i: 3-Oxopropanoate:NADP+ oxidoreductase (decarboxylating, CoA-acetylating) | CO(2) + acetyl-CoA(4-) + NADPH <=> CoA + 3-oxopropanoate + NADP(+) | intracellular | 1.2.1.-, 1.2.1.18 | PputUW4_00601 or PputUW4_00607 or PputUW4_02230 | -
MNXR738_i: L-Alanine:3-oxopropanoate aminotransferase | 3-oxopropanoate + L-alanine zwitterion <=> beta-alanine zwitterion + pyruvate | intracellular | 2.6.1.18 | PputUW4_00600 | -
MNXR32735_i: beta-alanine:2-oxoglutarate aminotransferase | 3-oxopropanoate + L-glutamate <=> beta-alanine zwitterion + 2-oxoglutarate | intracellular | 2.6.1.19, 2.6.1.55 | PputUW4_00600 | -
MNXR3442_i: (2S,3R)-3-hydroxybutane-1,2,3-tricarboxylate pyruvate-lyase (succinate-forming) | pyruvate + succinate(2-) <=> (2S,3R)-3-hydroxybutane-1,2,3-tricarboxylate | intracellular | 4.1.3.30 | PputUW4_03658 | -
MNXR3548_i: (2S,3R)-3-Hydroxybutane-1,2,3-tricarboxylate hydro-lyase | (2S,3R)-3-hydroxybutane-1,2,3-tricarboxylate <=> (Z)-but-2-ene-1,2,3-tricarboxylate + H2O | intracellular | 4.2.1.99 | PputUW4_02915 | -
MNXR8994_i: 3-oxopropanoate:NADP+ oxidoreductase (CoA-malonylating) | H(+) + malonyl-CoA(5-) + NADPH <=> CoA + 3-oxopropanoate + NADP(+) | intracellular | 1.2.1.-, 1.2.1.18, 1.2.1.75 | PputUW4_00601 or PputUW4_00607 or PputUW4_02230 | -
MNXR358_i: Acetyl-CoA:carbon-dioxide ligase (ADP-forming) | H(+) + malonyl-CoA(5-) + ADP + phosphate <=> acetyl-CoA(4-) + ATP + bicarbonate | intracellular | 6.4.1.2 | PputUW4_00552 or PputUW4_00553 or PputUW4_01104 or PputUW4_03441 | -
MNXR3609_i: (S)-Methylmalonate semialdehyde:NAD+ oxidoreductase (CoA-propanoylating) | CoA + NAD(+) + (S)-methylmalonate semialdehyde <=> NADH(2-) + CO(2) + propionyl-CoA(4-) | intracellular | 1.2.1.27 | PputUW4_00601 or PputUW4_00607 or PputUW4_02230 | -
MNXR15324_i: 3-Oxopropanoate:NAD+ oxidoreductase (decarboxylating, CoA-acetylating) | H(+) + NADH(2-) + (R)-methylmalonyl-CoA(5-) <=> CoA + NAD(+) + (S)-methylmalonate semialdehyde | intracellular | 1.2.1.18 | PputUW4_00601 or PputUW4_00607 or PputUW4_02230 | -
MNXR4501_i: propanoyl-CoA:phosphate propanoyltransferase | CoA + propanoyl phosphate <=> propionyl-CoA(4-) + phosphate | intracellular | 2.3.1.8, 2.3.1.n10 | PputUW4_00798 | -
MNXR5630_i: Propionyladenylate:CoA propionyltransferase | H(+) + AMP + propionyl-CoA(4-) <=> CoA + propanoyl-AMP(1-) | intracellular | 6.2.1.1, 6.2.1.17 | PputUW4_02231 or PputUW4_02462 or PputUW4_04183 or PputUW4_04635 | -
MNXR5887_i: ATP:propanoate adenylyltransferase | H(+) + ATP + propionate <=> diphosphate(3-) + propanoyl-AMP(1-) | intracellular | 2.8.3.1, 6.2.1.1, 6.2.1.17 | PputUW4_02231 or PputUW4_02462 or PputUW4_04183 or PputUW4_04635 | -
MNXR3601_i: Methylmalonyl-CoA epimerase | (R)-methylmalonyl-CoA(5-) <=> (S)-methylmalonyl-CoA(5-) | intracellular | 5.1.99.1 | PputUW4_02170 | -
MNXR4458_i: 3-Hydroxypropionyl-CoA hydro-lyase | H2O + acryloyl-CoA(4-) <=> 3-hydroxypropanoyl-CoA(4-) | intracellular | 4.2.1.116, 4.2.1.17 | PputUW4_01690 or PputUW4_01692 or PputUW4_02466 or PputUW4_02788 or PputUW4_03523 or PputUW4_03679 or PputUW4_03683 | -
MNXR3520_i: glycerone-phosphate phosphate-lyase (methylglyoxal-forming) | methylglyoxal + phosphate <=> glycerone phosphate | intracellular | 4.2.3.3 | PputUW4_04264 | -
MNXR4958_i: Succinate:CoA ligase (ADP-forming) | ADP + phosphate + succinyl-CoA(5-) <=> CoA + succinate(2-) + ATP | intracellular | 6.2.1.4, 6.2.1.5 | PputUW4_03797 or PputUW4_03798 | -
MNXR55927_i: Succinate:CoA ligase (GDP-forming) | H(+) + CoA + succinate(2-) + GTP <=> GDP(2-) + phosphate + succinyl-CoA(5-) | intracellular | 6.2.1.4 | PputUW4_03797 or PputUW4_03798 | -